One subsystem of ccme_p (ZOROLOLO/Chroococcidiopsis_GEM), a genome-scale metabolic model of an organism or community that the file does not name: 7 reactions and 1 gene.

reaction | equation | compartment | EC | gene rule | PMID
1D-myo-Inositol 1-phosphate phosphohydrolase | H2O + Inositol 1-phosphate -> Phosphate + L-Inositol | cytosol | 3.1.3.25 | NZ_CP083761_1_2071 | -
1D-myo-Inositol 4-phosphate phosphohydrolase | H2O + Inositol 4-phosphate -> Phosphate + L-Inositol | cytosol | 3.1.3.25 | NZ_CP083761_1_2071 | -
1D-myo-Inositol 3-phosphate phosphohydrolase | H2O + Inositol 3-phosphate -> Phosphate + L-Inositol | cytosol | 3.1.3.25 | NZ_CP083761_1_2071 | -
myo-inositol-phosphate phosphohydrolase | H2O + myo-Inositol phosphate -> Phosphate + L-Inositol | cytosol | 3.1.3.25 | NZ_CP083761_1_2071 | -
RXN-10953 | H2O + L-myo-Inositol 5-phosphate -> Phosphate + H+ + L-Inositol | cytosol | 3.1.3.25 | NZ_CP083761_1_2071 | -
RXN-10949 | H2O + (1R,2R,3R,4R,5R,6S)-2,3,4,5,6-pentahydroxycyclohexyl phosphate -> Phosphate + L-Inositol | cytosol | 3.1.3.25 | NZ_CP083761_1_2071 | -
myo-Inositol Synthesis | H2O + D-glucose-6-phosphate -> Phosphate + L-Inositol | cytosol | 3.1.3.25 | NZ_CP083761_1_2071 | -

Subsystem: myo-inositol biosynthesis